One subsystem of Path2Models BMID000000140688, a genome-scale metabolic model of Thermococcus barophilus (strain DSM 11836 / MP): 2 reactions and 1 gene.
The model assigns no subsystems; reactions are grouped by the KEGG pathway of their KEGG reaction, so a group may be only a fragment of its pathway. Arrows are two-way because the pipeline did not curate directions.

reaction | equation | compartment | EC | gene rule | PMID
R07763 | H(+) + 3-Oxostearoyl-[acp] + NADPH ⇌ 3-Hydroxyoctadecanoyl-[acp] + NADP(+) | intracellular | 1.1.1.100 | TERMP_RS04125 | -
R07759 | H(+) + 3-oxooctadecanoyl-CoA(4-) + NADPH ⇌ 3-hydroxyoctadecanoyl-CoA(4-) + NADP(+) | intracellular | 1.1.1.-, 1.1.1.211, 1.1.1.330 | TERMP_RS04125 | -

Subsystem: Biosynthesis of unsaturated fatty acids